A KEGG organism pathway
Organism: Vibrio sp. HB236076 (Prokaryotes > Bacteria > other Gammaproteobacteria > Vibrio)
Derived from the reference map by orthology, which does not show that the pathway is active here.
Only part of this genome's gene assignments is listed here.

[Reaction sequence 1]
1. D-Fructose 6-phosphate => D-Glucosamine 6-phosphate. L-Glutamine + D-Fructose 6-phosphate <=> L-Glutamate + D-Glucosamine 6-phosphate (R00768, EC 2.6.1.16). Catalysed by glutamine---fructose-6-phosphate transaminase (isomerizing): glmS (AB0763_02890).
2. D-Glucosamine 6-phosphate => alpha-D-Glucosamine 1-phosphate. alpha-D-Glucosamine 1-phosphate <=> D-Glucosamine 6-phosphate (R02060, EC 5.4.2.10). Catalysed by phosphoglucosamine mutase: glmM (AB0763_10880).
3. alpha-D-Glucosamine 1-phosphate => N-Acetyl-alpha-D-glucosamine 1-phosphate. Acetyl-CoA + alpha-D-Glucosamine 1-phosphate <=> CoA + N-Acetyl-alpha-D-glucosamine 1-phosphate (R05332, EC 2.3.1.157). Catalysed by bifunctional UDP-N-acetylglucosamine pyrophosphorylase / glucosamine-1-phosphate N-acetyltransferase: glmU (AB0763_13180).
4. N-Acetyl-alpha-D-glucosamine 1-phosphate => UDP-N-acetyl-alpha-D-glucosamine. UTP + N-Acetyl-alpha-D-glucosamine 1-phosphate <=> Diphosphate + UDP-N-acetyl-alpha-D-glucosamine (R00416, EC 2.7.7.23). Catalysed by bifunctional UDP-N-acetylglucosamine pyrophosphorylase / glucosamine-1-phosphate N-acetyltransferase: glmU.
5. UDP-N-acetyl-alpha-D-glucosamine => UDP-N-acetyl-3-(1-carboxyvinyl)-D-glucosamine. Phosphoenolpyruvate + UDP-N-acetyl-alpha-D-glucosamine <=> UDP-N-acetyl-3-(1-carboxyvinyl)-D-glucosamine + Orthophosphate (R00660, EC 2.5.1.7). Catalysed by UDP-N-acetylglucosamine 1-carboxyvinyltransferase: murA (AB0763_01920).
6. UDP-N-acetyl-3-(1-carboxyvinyl)-D-glucosamine => UDP-N-acetylmuramate. UDP-N-acetylmuramate + NAD+ <=> UDP-N-acetyl-3-(1-carboxyvinyl)-D-glucosamine + NADH + H+ (R03191, EC 1.3.1.98). Catalysed by UDP-N-acetylmuramate dehydrogenase: murB (AB0763_12455). Alternatively: UDP-N-acetylmuramate + NADP+ <=> UDP-N-acetyl-3-(1-carboxyvinyl)-D-glucosamine + NADPH + H+ (R03192, EC 1.3.1.98). Catalysed by UDP-N-acetylmuramate dehydrogenase: murB.

[Reaction sequence 2]
1. Sedoheptulose 7-phosphate <=> D-glycero-beta-D-manno-Heptose 7-phosphate (R05645, EC 5.3.1.28). Catalysed by D-sedoheptulose 7-phosphate isomerase: lpcA (AB0763_04460).
2. D-glycero-beta-D-manno-Heptose 7-phosphate => D-glycero-beta-D-manno-Heptose 1,7-bisphosphate. ATP + D-glycero-beta-D-manno-Heptose 7-phosphate <=> ADP + D-glycero-beta-D-manno-Heptose 1,7-bisphosphate (R05646, EC 2.7.1.167). Catalysed by D-beta-D-heptose 7-phosphate kinase / D-beta-D-heptose 1-phosphate adenosyltransferase: hldE (AB0763_03310).
3. D-glycero-beta-D-manno-Heptose 1,7-bisphosphate => D-glycero-beta-D-manno-Heptose 1-phosphate. D-glycero-beta-D-manno-Heptose 1,7-bisphosphate + H2O <=> D-glycero-beta-D-manno-Heptose 1-phosphate + Orthophosphate (R05647, EC 3.1.3.82). Catalysed by D-glycero-D-manno-heptose 1,7-bisphosphate phosphatase: gmhB (AB0763_10070).
4. D-glycero-beta-D-manno-Heptose 1-phosphate => ADP-D-glycero-beta-D-manno-heptose. ATP + D-glycero-beta-D-manno-Heptose 1-phosphate <=> Diphosphate + ADP-D-glycero-beta-D-manno-heptose (R05644, EC 2.7.7.70). Catalysed by D-beta-D-heptose 7-phosphate kinase / D-beta-D-heptose 1-phosphate adenosyltransferase: hldE.
5. ADP-D-glycero-beta-D-manno-heptose <=> ADP-L-glycero-beta-D-manno-heptose (R05176, EC 5.1.3.20). Catalysed by ADP-L-glycero-D-manno-heptose 6-epimerase: rfaD (AB0763_11995).

[Reaction sequence 3]
1. D-Glucose 1-phosphate => dTDP-glucose. dTTP + D-Glucose 1-phosphate <=> Diphosphate + dTDP-glucose (R02328, EC 2.7.7.24). Catalysed by glucose-1-phosphate thymidylyltransferase: rfbA (AB0763_02500).
2. dTDP-glucose => dTDP-4-oxo-6-deoxy-D-glucose. dTDP-glucose <=> dTDP-4-oxo-6-deoxy-D-glucose + H2O (R06513, EC 4.2.1.46). Catalysed by dTDP-glucose 4,6-dehydratase: rfbB (AB0763_02445), rfbB (AB0763_11880).
3. dTDP-4-oxo-6-deoxy-D-glucose <=> dTDP-4-dehydro-beta-L-rhamnose (R06514, EC 5.1.3.13). Catalysed by dTDP-4-dehydrorhamnose 3,5-epimerase: rfbC (AB0763_02495).
4. dTDP-4-dehydro-beta-L-rhamnose => dTDP-L-rhamnose. dTDP-L-rhamnose + NADP+ <=> dTDP-4-dehydro-beta-L-rhamnose + NADPH + H+ (R02777, EC 1.1.1.133). Catalysed by dTDP-4-dehydrorhamnose reductase: rfbD (AB0763_02480).

[Reaction sequence 4 (genes listed for only part of it)]
1. D-Ribulose 5-phosphate => D-Arabinose 5-phosphate. Reaction R01530.
2. D-Arabinose 5-phosphate => 3-Deoxy-D-manno-octulosonate 8-phosphate. 3-Deoxy-D-manno-octulosonate 8-phosphate + Orthophosphate <=> Phosphoenolpyruvate + D-Arabinose 5-phosphate + H2O (R03254, EC 2.5.1.55). Catalysed by 2-dehydro-3-deoxyphosphooctonate aldolase (KDO 8-P synthase): kdsA (AB0763_09840).
3. 3-Deoxy-D-manno-octulosonate 8-phosphate => 3-Deoxy-D-manno-octulosonate. 3-Deoxy-D-manno-octulosonate 8-phosphate + H2O <=> 3-Deoxy-D-manno-octulosonate + Orthophosphate (R03350, EC 3.1.3.45). Catalysed by 3-deoxy-D-manno-octulosonate 8-phosphate phosphatase (KDO 8-P phosphatase): kdsC (AB0763_01875).
4. 3-Deoxy-D-manno-octulosonate => CMP-3-deoxy-D-manno-octulosonate. CTP + 3-Deoxy-D-manno-octulosonate <=> Diphosphate + CMP-3-deoxy-D-manno-octulosonate (R03351, EC 2.7.7.38). Catalysed by 3-deoxy-manno-octulosonate cytidylyltransferase (CMP-KDO synthetase): kdsB (AB0763_02415), kdsB (AB0763_05635).

[Reaction sequence 5 (genes listed for only part of it)]
1. alpha-D-Glucose => alpha-D-Glucose 6-phosphate. Reaction R01786 or R02189.
2. alpha-D-Glucose 6-phosphate => D-Glucose 1-phosphate. D-Glucose 1-phosphate <=> alpha-D-Glucose 6-phosphate (R00959, EC 5.4.2.2). Catalysed by phosphoglucomutase: pgm (AB0763_09455).
3. D-Glucose 1-phosphate => UDP-glucose. UTP + D-Glucose 1-phosphate <=> Diphosphate + UDP-glucose (R00289, EC 2.7.7.9). Catalysed by UTP--glucose-1-phosphate uridylyltransferase: galU (AB0763_02530).

[Reaction sequence 6 (genes listed for only part of it)]
1. Sedoheptulose 7-phosphate <=> D-glycero-alpha-D-manno-Heptose 7-phosphate (R09769, EC 5.3.1.28). Catalysed by D-sedoheptulose 7-phosphate isomerase: lpcA.
2. D-glycero-alpha-D-manno-Heptose 7-phosphate => D-glycero-alpha-D-manno-Heptose 1,7-bisphosphate. Reaction R09770.
3. D-glycero-alpha-D-manno-Heptose 1,7-bisphosphate => D-glycero-alpha-D-manno-Heptose 1-phosphate. D-glycero-alpha-D-manno-Heptose 1,7-bisphosphate + H2O <=> D-glycero-alpha-D-manno-Heptose 1-phosphate + Orthophosphate (R09771, EC 3.1.3.83). Catalysed by D-glycero-D-manno-heptose 1,7-bisphosphate phosphatase: gmhB.
4. D-glycero-alpha-D-manno-Heptose 1-phosphate => GDP-D-glycero-alpha-D-manno-heptose. Reaction R09772.

[Reaction sequence 7 (genes listed for only part of it)]
1. D-Fructose 6-phosphate <=> D-Mannose 6-phosphate. D-Mannose 6-phosphate <=> D-Fructose 6-phosphate (R00772, EC 5.3.1.8). Catalysed by mannose-6-phosphate isomerase: manA (AB0763_16255).
2. D-Mannose 6-phosphate <=> D-Mannose 1-phosphate (R01818, EC 5.4.2.8). Catalysed by phosphomannomutase: AB0763_15180.
3. D-Mannose 1-phosphate => GDP-mannose. Reaction R00885.

[Further reactions]
* dTDP-4-oxo-6-deoxy-D-glucose => dTDP-4-amino-4,6-dideoxy-D-galactose. dTDP-4-amino-4,6-dideoxy-D-galactose + 2-Oxoglutarate <=> dTDP-4-oxo-6-deoxy-D-glucose + L-Glutamate (R04438, EC 2.6.1.59). Catalysed by dTDP-4-amino-4,6-dideoxygalactose transaminase: rffA (AB0763_12030).
* alpha-D-Galactose => alpha-D-Galactose 1-phosphate. ATP + alpha-D-Galactose <=> ADP + alpha-D-Galactose 1-phosphate (R01092, EC 2.7.1.6). Catalysed by galactokinase: galK (AB0763_13555), galK (AB0763_14590).
* UDP-glucose <=> UDP-alpha-D-galactose (R00291, EC 5.1.3.2). Catalysed by UDP-glucose 4-epimerase: galE (AB0763_02535), galE (AB0763_14580).
* D-Glucose 1-phosphate => ADP-glucose. ATP + D-Glucose 1-phosphate <=> Diphosphate + ADP-glucose (R00948, EC 2.7.7.27). Catalysed by glucose-1-phosphate adenylyltransferase: glgC (AB0763_05835).
* alpha-D-Glucose 6-phosphate <=> D-Fructose 6-phosphate (R13199, EC 5.3.1.9). Catalysed by glucose-6-phosphate isomerase: pgi (AB0763_02285).

The pathway described above: Biosynthesis of nucleotide sugars - Vibrio sp. HB236076
KEGG pathway vih01250
Class: Pathway map

[Modules complete in this genome]
* CMP-KDO biosynthesis, ribulose-5P => CMP-KDO (M00063)
* ADP-LDmanHep biosynthesis, sedoheptulose-7P => ADP-LDmanHep (M00064)
* UDP-Gal biosynthesis, Gal => UDP-Gal (M00554)
* dTDP-L-Rha biosynthesis, Glc-1P => dTDP-L-Rha (M00793)
* UDP-GlcNAc biosynthesis, prokaryotes, Fru-6P => UDP-GlcNAc (M00909)
* UDP-MurNAc biosynthesis, Fru-6P => UDP-MurNAc (M00995)
